Peptidoglycan biosynthesis in Lactobacillus acidophilus DSM 9126
Subsystem of Lactobacillus acidophilus DSM 9126 (Tjmoutinho/Lactobacillus), a genome-scale metabolic model of Lactobacillus acidophilus DSM 9126. It holds 7 reactions and 4 genes.
The model file names no subsystems; reactions are grouped by the subsystem or pathway that their identifiers have in BiGG, VMH, KEGG or MetaCyc, so a group may be only a fragment of its pathway.

1. UDP-N-acetylmuramoyl-L-alanyl-D-glutamate:L-lysine gamma-ligase (ADP-forming) (rxn02009_c), EC 6.3.2.7
   ATP + L-Lysine + UDP-N-acetylmuramoyl-L-alanyl-D-glutamate <=> ADP + Phosphate + H+ + UDP-N-acetylmuramoyl-L-alanyl-D-glutamyl-L-lysine  (cytosol)
   Genes: 1226676_._3_._peg_._1127

2. Undecaprenyl-diphosphate phosphohydrolase (rxn03901_c), EC 3.6.1.27
   H2O + Bactoprenyl diphosphate => Phosphate + 2 H+ + Undecaprenylphosphate  (cytosol)

3. UDPMurAc(oyl-L-Ala-D-gamma-Glu-L-Lys-D-Ala-D-Ala):undecaprenyl-phosphate phospho-N-acetylmuramoyl-pentapeptide-transferase (rxn03903_c), EC 2.7.8.13
   Undecaprenylphosphate + UDPMurAc(oyl-L-Ala-D-gamma-Glu-L-Lys-D-Ala-D-Ala) <=> UMP + MurAc(oyl-L-Ala-D-gamma-Glu-L-Lys-D-Ala-D-Ala)-diphospho- undecaprenol  (cytosol)
   Genes: 1226676_._3_._peg_._429

4. UDP-N-acetylmuramoyl-L-alanyl-gamma-D-glutamyl-meso-2,6-diaminopimeloyl-D-alanyl-D-alanine:undecaprenyl-phosphate phospho-N-acetylmuramoyl-pentapeptide-transferase (rxn03904_c), EC 2.7.8.13
   Undecaprenylphosphate + UDP-N-acetylmuramoyl-L-alanyl-D-glutamyl-6-carboxy-L-lysyl-D-alanyl- D-alanine <=> UMP + Undecaprenyl-diphospho-N-acetylmuramoyl-L-alanyl-D-glutamyl-meso-2-6-diaminopimeloyl-D-alanyl-D-alanine  (cytosol)
   Genes: 1226676_._3_._peg_._429

5. UDP-N-acetyl-D-glucosamine:undecaprenyl-diphospho-N-acetylmuramoyl-L-alanyl-gamma-D-glutamyl-meso-2,6-diaminopimeloyl-D-alanyl-D-alanine 4-beta-N-acetylglucosaminlytransferase (rxn03408_c), EC 2.4.1.227
   UDP-N-acetylglucosamine + Undecaprenyl-diphospho-N-acetylmuramoyl-L-alanyl-D-glutamyl-meso-2-6-diaminopimeloyl-D-alanyl-D-alanine <=> UDP + Undecaprenyl-diphospho-N-acetylmuramoyl--N-acetylglucosamine-L-ala-D-glu-meso-2-6-diaminopimeloyl-D-ala-D-ala  (cytosol)
   Genes: 1226676_._3_._peg_._431

6. UDP-N-acetyl-D-glucosamine:N-acetyl-alpha-D-muramyl(oyl-L-Ala-gamma-D-Glu-L-Lys-D-Ala-D-Ala)-diphosphoundecaprenol 4-beta-N-acetylglucosaminlytransferase (rxn03933_c), EC 2.4.1.227
   UDP-N-acetylglucosamine + MurAc(oyl-L-Ala-D-gamma-Glu-L-Lys-D-Ala-D-Ala)-diphospho- undecaprenol <=> UDP + Undecaprenyl-diphospho-N-acetylmuramoyl-(N-acetylglucosamine)-L-alanyl-gamma-D-glutamyl-L-lysyl-D-alanyl-D-alanine  (cytosol)
   Genes: 1226676_._3_._peg_._431

7. Undecaprenyl-diphospho-N-acetylmuramoyl-(N-acetylglucosamine)-L-alanyl-gamma-D-glutamyl-L-lysyl-D-alanyl-D-alanine:ammonia ligase (ADP-forming) (rxn03407_c), EC 6.3.5.-
   ATP + NH3 + Undecaprenyl-diphospho-N-acetylmuramoyl-(N-acetylglucosamine)-L-alanyl-gamma-D-glutamyl-L-lysyl-D-alanyl-D-alanine => ADP + Phosphate + H+ + Undecaprenyl-diphospho-N-acetylmuramoyl-(N-acetylglucosamine)-L-alanyl-D-isoglutaminyl-L-lysyl-D-alanyl-D-alanine  (cytosol)
   Genes: 1226676_._3_._peg_._1121